One subsystem of AGORA2 Salmonella enterica subsp enterica serovar Typhimurium str STm2, a genome-scale metabolic model of Salmonella enterica subsp enterica serovar Typhimurium str STm2, version 2.01: 8 reactions and 10 genes.

1. 4 hydroxybenzoate carboxy lyase phenol forming
   4-hydroxybenzoate + H+ ⇌ CO2 + Phenol  (cytosol)
   Genes: B572_RS17470

2. Aryl dialkyl phosphate hydrolase
   Aryl dialkyl phosphate + H2O ⇌ Dialkyl phosphate + H+ + Phenol  (cytosol)
   Genes: B572_RS01700 or WP_001738048.1

3. ATP:anthranilate N-adenylyltransferase
   anthranilate + ATP ⇌ N-Adenylylanthranilate + Diphosphate  (cytosol)
   Genes: B572_RS13090

4. 4-aminobenzoate,NADPH:oxygen oxidoreductase (1-hydroxylating, decarboxylating)
   4-Aminobenzoate + 2 H+ + NADPH + O2 → 4-Aminophenol + CO2 + H2O + NADP+  (cytosol)
   Genes: B572_RS23505

5. 4-aminobenzoate,NADH:oxygen oxidoreductase (1-hydroxylating, decarboxylating)
   4-Aminobenzoate + 2 H+ + NADH + O2 → 4-Aminophenol + CO2 + H2O + NAD+  (cytosol)
   Genes: B572_RS23505

6. Acylamide aminohydrolase, EC 3.5.1.4
   Benzamide + H2O → benzoate + Ammonium  (cytosol)
   Genes: B572_RS21120 or B572_RS00640

7. Dihydrophloroglucinol hydrolase
   Dihydrophloroglucinol + H2O ⇌ 3-Hydroxy-5-oxohexanoate + H+  (cytosol)
   Genes: WP_001098914.1 or B572_RS09205

8. Mandelonitrile benzaldehyde-lyase
   Benzaldehyde cyanohydrin ⇌ Benzaldehyde + hydrogen cyanide  (cytosol)
   Genes: WP_001186146.1

Subsystem: Aminobenzoate degradation